SRR9222312.asm1 (Gibbons-Lab/2021_microbiome_course_data): Transport (part 2 of 2)
Organism: an organism or community that the file does not name
181 reactions and 129 genes.
The model file names no subsystems; reactions are grouped by the subsystem or pathway that their identifiers have in BiGG, VMH, KEGG or MetaCyc, so a group may be only a fragment of its pathway.

92. Lipoate transport via proton symport
   H+ [extracellular space] + Lipoate [extracellular space] => H+ [cytosol] + Lipoate [cytosol]
   Genes: k141_21_212

93. Tripeptide transport
   ATP [cytosol] + H2O [cytosol] + Lysine-glutamine-glycine tripeptide [extracellular space] => ADP [cytosol] + H+ [cytosol] + Lysine-glutamine-glycine tripeptide [cytosol] + Phosphate [cytosol]

94. MALTHPabc
   ATP [cytosol] + H2O [cytosol] + Maltoheptaose [extracellular space] => ADP [cytosol] + H+ [cytosol] + Maltoheptaose [cytosol] + Phosphate [cytosol]
   Genes: k141_21_220

95. Maltohexaose transport via ABC system
   ATP [cytosol] + H2O [cytosol] + Maltohexaose [extracellular space] => ADP [cytosol] + H+ [cytosol] + Maltohexaose [cytosol] + Phosphate [cytosol]
   Genes: k141_21_218 and k141_21_219 and k141_21_220

96. Maltotriose transport via ABC system, EC 3.6.3
   ATP [cytosol] + H2O [cytosol] + Maltotriose [extracellular space] => ADP [cytosol] + H+ [cytosol] + Maltotriose [cytosol] + Phosphate [cytosol]
   Genes: k141_21_219 or (k141_21_218 and k141_21_219 and k141_21_220)

97. Maltose transport via ABC system, EC 3.6.3.19
   ATP [cytosol] + H2O [cytosol] + Maltose [extracellular space] => ADP [cytosol] + H+ [cytosol] + Maltose [cytosol] + Phosphate [cytosol]
   Genes: k141_21_219 or k141_21_220 or (k141_21_218 and k141_21_219) or (k141_21_217 and k141_21_218 and k141_21_219)

98. Maltose transport via PEP:Pyr PTS
   Maltose [extracellular space] + Phosphoenolpyruvate [cytosol] => Maltose 6'-phosphate [cytosol] + Pyruvate [cytosol]
   Genes: k141_18_105 or (k141_27_89 and k141_27_90) or (k141_25_167 and k141_27_89 and k141_27_90)

99. MAN1P transport inout via proton symport
   H+ [extracellular space] + D-Mannose 1-phosphate [extracellular space] <=> H+ [cytosol] + D-Mannose 1-phosphate [cytosol]

100. Mannobiose transport via ABC transporter
   ATP [cytosol] + H2O [cytosol] + Mannobiose (beta-1,4) [extracellular space] => ADP [cytosol] + H+ [cytosol] + Mannobiose (beta-1,4) [cytosol] + Phosphate [cytosol]
   Genes: k141_18_57

101. Mannotriose transport via ABC transporter
   ATP [cytosol] + H2O [cytosol] + Mannotriose (beta-1,4) [extracellular space] => ADP [cytosol] + H+ [cytosol] + Mannotriose (beta-1,4) [cytosol] + Phosphate [cytosol]
   Genes: k141_18_57

102. Mannotetraose transport via ABC transporter
   ATP [cytosol] + H2O [cytosol] + Mannotetraose [extracellular space] => ADP [cytosol] + H+ [cytosol] + Mannotetraose [cytosol] + Phosphate [cytosol]
   Genes: k141_18_57

103. D-mannose transport via PEP:Pyr PTS
   D-Mannose [extracellular space] + Phosphoenolpyruvate [cytosol] => D-Mannose 6-phosphate [cytosol] + Pyruvate [cytosol]
   Genes: k141_25_44 or k141_27_481 or (k141_25_39 and k141_25_44) or (k141_25_40 and k141_25_43) or (k141_25_42 and k141_25_44) or (k141_25_42 and k141_27_89 and k141_27_90) or (k141_25_43 and k141_27_89 and k141_27_90) or (k141_25_44 and k141_27_89 and k141_27_90) or (k141_27_481 and k141_27_89 and k141_27_90) or (k141_25_167 and k141_27_481 and k141_27_89 and k141_27_90)

104. Melibiose transport (transport mechanism unknown - evidence from biolog data)
   Melibiose [extracellular space] <=> Melibiose [cytosol]

105. Melibiose transport via ABC system (import)
   ATP [cytosol] + H2O [cytosol] + Melibiose [extracellular space] => ADP [cytosol] + H+ [cytosol] + Melibiose [cytosol] + Phosphate [cytosol]
   Genes: k141_21_219

106. D-methionine transport via ABC system
   ATP [cytosol] + H2O [cytosol] + D-Methionine [extracellular space] => ADP [cytosol] + H+ [cytosol] + D-Methionine [cytosol] + Phosphate [cytosol]
   Genes: (k141_25_63 and k141_25_64) or (k141_25_63 and k141_25_64 and k141_25_66) or (k141_18_75 and k141_20_153 and k141_21_185 and k141_21_186 and k141_25_67)

107. L-Methionine S-oxide transport via ABC system
   ATP [cytosol] + H2O [cytosol] + L-Methionine Sulfoxide [extracellular space] => ADP [cytosol] + H+ [cytosol] + L-Methionine Sulfoxide [cytosol] + Phosphate [cytosol]
   Genes: k141_25_63 or (k141_25_63 and k141_25_66)

108. L-Methionine R-oxide transport via ABC system
   ATP [cytosol] + H2O [cytosol] + L-methionine-R-sulfoxide [extracellular space] => ADP [cytosol] + H+ [cytosol] + L-methionine-R-sulfoxide [cytosol] + Phosphate [cytosol]
   Genes: k141_25_63 or (k141_25_63 and k141_25_66)

109. L methionine R oxide transport via ABC system
   ATP [cytosol] + H2O [cytosol] + L methionine R oxide [extracellular space] => ADP [cytosol] + H+ [cytosol] + L methionine R oxide [cytosol] + Phosphate [cytosol]
   Genes: (k141_25_63 and k141_25_64) or (k141_18_75 and k141_20_153 and k141_21_185 and k141_21_186 and k141_25_67)

110. L methionine S oxide transport via ABC system
   ATP [cytosol] + H2O [cytosol] + L Methionine S oxide [extracellular space] => ADP [cytosol] + H+ [cytosol] + L Methionine S oxide [cytosol] + Phosphate [cytosol]
   Genes: (k141_25_63 and k141_25_64) or (k141_18_75 and k141_20_153 and k141_21_185 and k141_21_186 and k141_25_67)

111. L-methionine transport via ABC system
   ATP [cytosol] + H2O [cytosol] + L-Methionine [extracellular space] => ADP [cytosol] + H+ [cytosol] + L-Methionine [cytosol] + Phosphate [cytosol]
   Genes: k141_18_75 or k141_21_106 or k141_21_107 or k141_25_63 or k141_27_277 or k141_27_278 or (k141_25_63 and k141_25_64) or (k141_25_63 and k141_25_66) or (k141_25_63 and k141_25_64 and k141_25_66) or (k141_18_75 and k141_20_153 and k141_21_185 and k141_21_186 and k141_25_67)

112. Mannitol transport via PEP:Pyr PTS
   D-Mannitol [extracellular space] + Phosphoenolpyruvate [cytosol] => D-Mannitol 1-phosphate [cytosol] + Pyruvate [cytosol]
   Genes: k141_27_89 and k141_27_90

113. Methanesulfonate transport via ABC system
   ATP [cytosol] + H2O [cytosol] + Methanesulfonate [extracellular space] => ADP [cytosol] + H+ [cytosol] + Methanesulfonate [cytosol] + Phosphate [cytosol]
   Genes: k141_18_57

114. Nitrite transport in via proton symport, reversible
   H+ [extracellular space] + Nitrite [extracellular space] => H+ [cytosol] + Nitrite [cytosol]
   Genes: k141_28_27

115. OXAt_1
   Oxalate [extracellular space] <=> Oxalate [cytosol]

116. L phenylalanine reversible transport via proton symport
   H+ [extracellular space] + L-Phenylalanine [extracellular space] => H+ [cytosol] + L-Phenylalanine [cytosol]
   Genes: k141_27_370

117. Phosphate transport via ABC system, EC 3.6.3.27
   ATP [cytosol] + H2O [cytosol] + Phosphate [extracellular space] => ADP [cytosol] + H+ [cytosol] + 2 Phosphate [cytosol]
   Genes: k141_21_204 or k141_21_205 or k141_21_206 or k141_21_208 or (k141_21_206 and k141_21_208) or (k141_21_205 and k141_21_206 and k141_21_208) or (k141_21_204 and k141_21_205 and k141_21_206 and k141_21_208) or (k141_21_204 and k141_21_205 and k141_21_206 and k141_21_207 and k141_21_208)

118. Phosphate transport in/out via three Na+ symporter
   3 Sodium [extracellular space] + Phosphate [extracellular space] => 3 Sodium [cytosol] + Phosphate [cytosol]
   Genes: k141_27_376

119. Propanoyl phosphate transport (transport mechanism unknown - evidence from biolog data)
   Propanoyl phosphate [extracellular space] <=> Propanoyl phosphate [cytosol]

120. Diphosphate transport in via ABC system
   ATP [cytosol] + H2O [cytosol] + Diphosphate [extracellular space] => ADP [cytosol] + H+ [cytosol] + Phosphate [cytosol] + Diphosphate [cytosol]
   Genes: k141_21_204 and k141_21_205 and k141_21_206 and k141_21_207 and k141_21_208

121. Tripeptide Opp3 transport
   ATP [cytosol] + H2O [cytosol] + Proline-histidine-glutamine tripeptide [extracellular space] => ADP [cytosol] + H+ [cytosol] + Phosphate [cytosol] + Proline-histidine-glutamine tripeptide [cytosol]
   Genes: k141_26_53 and k141_26_54 and k141_28_16

122. L-proline transport via ABC system
   ATP [cytosol] + H2O [cytosol] + L-Proline [extracellular space] => ADP [cytosol] + H+ [cytosol] + Phosphate [cytosol] + L-Proline [cytosol]
   Genes: k141_15_5 or k141_18_75 or k141_21_106 or k141_21_107 or k141_21_145 or k141_27_277 or k141_27_278 or k141_27_465 or k141_28_175 or (k141_21_145 and k141_21_146)

123. Putrescine transport via ABC system, EC 3.6.3.31
   ATP [cytosol] + H2O [cytosol] + Putrescine [extracellular space] => ADP [cytosol] + H+ [cytosol] + Phosphate [cytosol] + Putrescine [cytosol]
   Genes: k141_20_299 or k141_28_175 or (k141_20_299 and k141_20_300 and k141_20_301) or (k141_20_299 and k141_20_300 and k141_20_301 and k141_20_302)

124. Quinate transport (transport mechanism unknown - evidence from biolog data)
   Quinate [extracellular space] <=> Quinate [cytosol]

125. Riboflavin transport in via proton symport
   H+ [extracellular space] + Riboflavin C17H20N4O6 [extracellular space] => H+ [cytosol] + Riboflavin C17H20N4O6 [cytosol]
   Genes: k141_28_173 and k141_28_174 and k141_28_175

126. L-Rhamnose transport (transport mechanism unknown - evidence from biolog data)
   L-Rhamnose [extracellular space] <=> L-Rhamnose [cytosol]

127. L-rhamnose transport (ATP-dependent)
   ATP [cytosol] + H2O [cytosol] + L-Rhamnose [extracellular space] => ADP [cytosol] + H+ [cytosol] + Phosphate [cytosol] + L-Rhamnose [cytosol]
   Genes: k141_26_53 and k141_26_54

128. Salicin transport via PEP:Pyr PTS
   Phosphoenolpyruvate [cytosol] + Salicin [extracellular space] => Pyruvate [cytosol] + Salicin 6-phosphate [cytosol]
   Genes: (k141_18_105 and k141_27_89) or (k141_27_89 and k141_27_90) or (k141_27_368 and k141_27_89 and k141_27_90)

129. SALCt
   Salicylate [extracellular space] <=> Salicylate [cytosol]

130. Tripeptide transport
   ATP [cytosol] + H2O [cytosol] + Serine-glutamine-glycine tripeptide [extracellular space] => ADP [cytosol] + H+ [cytosol] + Phosphate [cytosol] + Serine-glutamine-glycine tripeptide [cytosol]
   Genes: k141_26_53 and k141_26_54 and k141_28_16

131. L-serine transport via ABC system (periplasm)
   ATP [cytosol] + H2O [cytosol] + L-Serine [periplasm] => ADP [cytosol] + H+ [cytosol] + Phosphate [cytosol] + L-Serine [cytosol]
   Genes: k141_25_10 and k141_25_7 and k141_25_8 and k141_25_9

132. L serine reversible transport via proton symport
   H+ [extracellular space] + L-Serine [extracellular space] => H+ [cytosol] + L-Serine [cytosol]
   Genes: k141_27_370

133. Siderophore Mediated Iron Acquisition: Staphyloferrin A transport via ABC
   ATP [cytosol] + H2O [cytosol] + Iron bound extracellular staphyloferrin B [extracellular space] => ADP [cytosol] + Fe2+ [cytosol] + H+ [cytosol] + Phosphate [cytosol] + Staphyloferrin B [cytosol]
   Genes: k141_27_198 and k141_27_199

134. STFRNBt
   Staphyloferrin B [cytosol] => Staphyloferrin B [extracellular space]
   Genes: k141_27_261

135. Siderophore Mediated Iron Acquisition: Staphyloferrin B transport via ABC
   ATP [cytosol] + H2O [cytosol] + Iron bound extracellular staphyloferrin A [extracellular space] => ADP [cytosol] + Fe2+ [cytosol] + H+ [cytosol] + Phosphate [cytosol] + Staphyloferrin A [cytosol]
   Genes: k141_27_198

136. Siderophore Mediated Iron Acquisition: Staphyloferrin A export
   ATP [cytosol] + H2O [cytosol] + Staphyloferrin A [cytosol] => ADP [cytosol] + H+ [cytosol] + Phosphate [cytosol] + Staphyloferrin A [extracellular space]
   Genes: k141_27_198 and k141_27_199

137. Sulfate transport in via proton symport
   H+ [extracellular space] + Sulfate [extracellular space] => H+ [cytosol] + Sulfate [cytosol]
   Genes: k141_27_169

138. Spermidine transport via ABC system, EC 3.6.3.31
   ATP [cytosol] + H2O [cytosol] + Spermidine [extracellular space] => ADP [cytosol] + H+ [cytosol] + Phosphate [cytosol] + Spermidine [cytosol]
   Genes: k141_20_299 or k141_20_301 or (k141_20_299 and k141_20_300 and k141_20_301) or (k141_20_299 and k141_20_300 and k141_20_301 and k141_20_302)

139. Sucrose ABC transporter (periplasm)
   ATP [cytosol] + H2O [cytosol] + Sucrose [periplasm] => ADP [cytosol] + H+ [cytosol] + Phosphate [cytosol] + Sucrose [cytosol]
   Genes: k141_21_220

140. Sucrose transport via PEP:Pyr PTS
   Phosphoenolpyruvate [cytosol] + Sucrose [extracellular space] => Pyruvate [cytosol] + Sucrose 6-phosphate [cytosol]
   Genes: k141_20_65 or (k141_27_89 and k141_27_90) or (k141_20_65 and k141_27_89 and k141_27_90) or (k141_27_368 and k141_27_89 and k141_27_90)

141. Sulfate transport via ABC system, EC 3.6.3.25
   ATP [cytosol] + H2O [cytosol] + Sulfate [extracellular space] => ADP [cytosol] + H+ [cytosol] + Phosphate [cytosol] + Sulfate [cytosol]
   Genes: k141_15_5 or k141_18_52 or k141_21_145 or k141_21_168 or k141_27_169 or (k141_20_300 and k141_21_205)

142. Sulfur diffusion
   Sulfur [extracellular space] <=> Sulfur [cytosol]
   Genes: none (spontaneous)

143. Tartrate/succinate antiporter
   Succinate [cytosol] + L-tartrate [extracellular space] <=> Succinate [extracellular space] + L-tartrate [cytosol]

144. Thiamine transport via ABC system
   ATP [cytosol] + H2O [cytosol] + Thiamin [extracellular space] => ADP [cytosol] + H+ [cytosol] + Phosphate [cytosol] + Thiamin [cytosol]
   Genes: k141_25_59 or (k141_25_58 and k141_25_59)

145. L threonine reversible transport via proton symport
   H+ [extracellular space] + L-Threonine [extracellular space] => H+ [cytosol] + L-Threonine [cytosol]
   Genes: k141_27_370

146. Trehalose  transport via ABC system
   ATP [cytosol] + H2O [cytosol] + Trehalose [extracellular space] => ADP [cytosol] + H+ [cytosol] + Phosphate [cytosol] + Trehalose [cytosol]
   Genes: k141_21_219 or k141_21_220

147. Trehalose transport via PEP:Pyr PTS, EC 2.7.1.69
   Phosphoenolpyruvate [cytosol] + Trehalose [extracellular space] => Pyruvate [cytosol] + Alpha,alpha'-Trehalose 6-phosphate [cytosol]
   Genes: k141_25_167 or (k141_20_65 and k141_27_89 and k141_27_90)

148. L tryptophan reversible transport via proton symport
   H+ [extracellular space] + L-Tryptophan [extracellular space] => H+ [cytosol] + L-Tryptophan [cytosol]
   Genes: k141_27_370

149. Thiosulfate permease
   H+ [extracellular space] + Thiosulfate [extracellular space] => H+ [cytosol] + Thiosulfate [cytosol]
   Genes: k141_28_43

150. Thiosulfate transport via ABC system, EC 3.6.3.25
   ATP [cytosol] + H2O [cytosol] + Thiosulfate [extracellular space] => ADP [cytosol] + H+ [cytosol] + Phosphate [cytosol] + Thiosulfate [cytosol]
   Genes: k141_15_5 or k141_18_52

151. L tyrosine reversible transport via proton symport
   H+ [extracellular space] + L-Tyrosine [extracellular space] => H+ [cytosol] + L-Tyrosine [cytosol]
   Genes: k141_27_370

152. Urate permease
   H+ [extracellular space] + Urate [extracellular space] => H+ [cytosol] + Urate [cytosol]
   Genes: k141_18_56

153. Uracil transport in via proton symport
   H+ [extracellular space] + Uracil [extracellular space] => H+ [cytosol] + Uracil [cytosol]
   Genes: k141_18_56 or k141_27_354

154. L-valine transport via ABC system
   ATP [cytosol] + H2O [cytosol] + L-Valine [extracellular space] => ADP [cytosol] + H+ [cytosol] + Phosphate [cytosol] + L-Valine [cytosol]
   Genes: k141_18_75 or k141_21_106 or k141_21_107 or k141_27_277 or k141_27_278 or (k141_25_10 and k141_25_7 and k141_25_8 and k141_25_9)

155. L valine reversible transport via proton symport
   H+ [extracellular space] + L-Valine [extracellular space] => H+ [cytosol] + L-Valine [cytosol]
   Genes: k141_18_66

156. Xanthine transport in via proton symport
   H+ [extracellular space] + Xanthine [extracellular space] => H+ [cytosol] + Xanthine [cytosol]
   Genes: k141_18_56

157. D-xylose transport via ABC system
   ATP [cytosol] + H2O [cytosol] + D-Xylose [extracellular space] => ADP [cytosol] + H+ [cytosol] + Phosphate [cytosol] + D-Xylose [cytosol]
   Genes: k141_18_57 or k141_21_76 or (k141_26_53 and k141_26_54)

158. Zinc transport via ABC system, EC 3.6.3.5
   ATP [cytosol] + H2O [cytosol] + Zinc [extracellular space] => ADP [cytosol] + H+ [cytosol] + Phosphate [cytosol] + Zinc [cytosol]
   Genes: k141_27_121 or k141_27_228 or (k141_25_169 and k141_25_170) or (k141_21_98 and k141_25_169 and k141_25_170) or (k141_21_98 and k141_27_121 and k141_27_122)

159. Facilitated diffusion
   Folate [extracellular space] => Folate [cytosol]
   Genes: k141_28_173 and k141_28_174 and k141_28_175

160. Acetoin transport via ABC system
   R Acetoin [extracellular space] + ATP [cytosol] + H2O [cytosol] => R Acetoin [cytosol] + ADP [cytosol] + H+ [cytosol] + Phosphate [cytosol]
   Genes: k141_27_348 or (k141_27_216 and k141_27_347 and k141_27_348)

161. Acetoin efflux  via ABC system
   R Acetoin [cytosol] + ATP [cytosol] + H2O [cytosol] => R Acetoin [extracellular space] + ADP [cytosol] + H+ [cytosol] + Phosphate [cytosol]
   Genes: k141_27_216 and k141_27_347 and k141_27_348

162. Choline transport via ABC system
   ATP [cytosol] + Choline [extracellular space] + H2O [cytosol] => ADP [cytosol] + Choline [cytosol] + H+ [cytosol] + Phosphate [cytosol]
   Genes: k141_21_145 or (k141_21_145 and k141_21_146)

163. T00114b
   ATP [cytosol] + Choline [cytosol] + H2O [cytosol] => ADP [cytosol] + Choline [extracellular space] + H+ [cytosol] + Phosphate [cytosol]
   Genes: k141_21_145

164. Cobalt (Co+2) transport via diffusion (extracellular to cytoplasm)
   Co2+ [cytosol] <=> Co2+ [extracellular space]
   Genes: k141_13_12 or k141_20_50

165. Cobalt transport via ABC system
   ATP [cytosol] + Co2+ [extracellular space] + H2O [cytosol] => ADP [cytosol] + Co2+ [cytosol] + H+ [cytosol] + Phosphate [cytosol]
   Genes: k141_21_150 or k141_25_59 or k141_28_174 or (k141_28_173 and k141_28_174 and k141_28_175)

166. Copper transport via ABC system, EC 3.6.3.4
   ATP [cytosol] + Copper [extracellular space] + H2O [cytosol] => ADP [cytosol] + Copper [cytosol] + H+ [cytosol] + Phosphate [cytosol]
   Genes: k141_20_240 or k141_21_165

167. Copper export via ATPase, EC 3.6.3.4
   ATP [cytosol] + Copper [cytosol] + H2O [cytosol] => ADP [cytosol] + Copper [extracellular space] + H+ [cytosol] + Phosphate [cytosol]
   Genes: k141_20_240 or k141_21_165 or (k141_20_240 and k141_21_165)

168. Potassium transport via uniport (facilitated diffusion)
   Potassium [extracellular space] <=> Potassium [cytosol]
   Genes: k141_17_2 or k141_25_57 or k141_25_86 or k141_26_39

169. Ammonium transport out via K+ antiport
   Potassium [cytosol] + Ammonium [extracellular space] => Potassium [extracellular space] + Ammonium [cytosol]
   Genes: k141_27_383

170. Magnesium transport via ABC system, EC 3.6.3.2
   ATP [cytosol] + H2O [cytosol] + Magnesium [extracellular space] => ADP [cytosol] + H+ [cytosol] + Magnesium [cytosol] + Phosphate [cytosol]
   Genes: k141_20_50 or k141_27_321

171. Magnesium transport in/out via permease (no H+)
   Magnesium [cytosol] <=> Magnesium [extracellular space]
   Genes: k141_13_12 or k141_20_50

172. Manganese transport via ABC system, EC 3.6.3.35
   ATP [cytosol] + H2O [cytosol] + Manganese [extracellular space] => ADP [cytosol] + H+ [cytosol] + Manganese [cytosol] + Phosphate [cytosol]
   Genes: k141_20_51 or k141_27_121 or (k141_27_121 and k141_27_122) or (k141_27_121 and k141_27_122 and k141_27_123)

173. T0034b, EC 3.6.3.35
   ATP [cytosol] + H2O [cytosol] + Manganese [cytosol] => ADP [cytosol] + H+ [cytosol] + Manganese [extracellular space] + Phosphate [cytosol]
   Genes: k141_27_122

174. Manganese transport in via proton symport
   H+ [extracellular space] + Manganese [extracellular space] => H+ [cytosol] + Manganese [cytosol]
   Genes: k141_27_147

175. Mn2t
   2 H+ [extracellular space] + Manganese [cytosol] => 2 H+ [cytosol] + Manganese [extracellular space]
   Genes: k141_27_147

176. Molybdate transport via ABC system, EC 3.6.3.29
   ATP [cytosol] + H2O [cytosol] + Molybdate [extracellular space] => ADP [cytosol] + H+ [cytosol] + Molybdate [cytosol] + Phosphate [cytosol]
   Genes: k141_15_5 or k141_18_22 or k141_20_79

177. T06232b, EC 3.6.3.29
   ATP [cytosol] + H2O [cytosol] + Molybdate [cytosol] => ADP [cytosol] + H+ [cytosol] + Molybdate [extracellular space] + Phosphate [cytosol]
   Genes: k141_18_22

178. Nickel transport via ABC system, EC 3.6.3.24
   ATP [cytosol] + H2O [cytosol] + Nickel [extracellular space] => ADP [cytosol] + H+ [cytosol] + Nickel [cytosol] + Phosphate [cytosol]
   Genes: k141_25_64 or (k141_26_19 and k141_26_56)

179. Nickel transport in/out via permease(noH+)
   Nickel [cytosol] <=> Nickel [extracellular space]

180. D-ribose transport via ABC system, EC 3.6.3.17
   ATP [cytosol] + H2O [cytosol] + D-Ribose [extracellular space] => ADP [cytosol] + H+ [cytosol] + Phosphate [cytosol] + D-Ribose [cytosol]
   Genes: k141_21_220 or k141_21_76 or (k141_21_76 and k141_25_10)

181. D ribose transport out via ABC system
   ATP [cytosol] + H2O [cytosol] + D-Ribose [cytosol] => ADP [cytosol] + H+ [cytosol] + Phosphate [cytosol] + D-Ribose [extracellular space]
   Genes: k141_21_76 and k141_25_10